# Base excision repair - Acidovorax sp. FHTAMBA
KEGG pathway acix03410
Organism: Acidovorax sp. FHTAMBA (Prokaryotes > Bacteria > Betaproteobacteria > Acidovorax)
Projected from a reference pathway through KEGG orthologs, so not all of it need apply to this organism.
Only part of this genome's gene assignments is listed here.
Class: Genetic Information Processing > Replication and repair

Base excision repair (BER) is the predominant DNA damage repair pathway for the processing of small base lesions, derived from oxidation and alkylation damages. BER is normally defined as DNA repair initiated by lesion-specific DNA glycosylases and completed by either of the two sub-pathways: short-patch BER where only one nucleotide is replaced and long-patch BER where 2-13 nucleotides are replaced. Each sub-pathway of BER relies on the formation of protein complexes that assemble at the site of the DNA lesion and facilitate repair in a coordinated fashion. This process of complex formation appears to provide an increase in specificity and efficiency to the BER pathway, thereby facilitating the maintenance of genome integrity by preventing the accumulation of highly toxic repair intermediates.

## Genes
- polA (AAFF19_06990): DNA polymerase I [K02335; EC 2.7.7.7]
- nth (AAFF19_10255): endonuclease III [K10773; EC 3.2.2.-, 4.2.99.18]
